# Cardiolipin Biosynthesis CL(14:0/17:0/18:0/i-18:0) (SMP0629038)

Organism: Rattus norvegicus
Category: Metabolite Pathway / Metabolic
Propagated by homology from SMP0200334

## Description
Cardiolipin (CL) is an important component of the inner mitochondrial membrane where it constitutes about 20% of the total lipid composition. It is essential for the optimal function of numerous enzymes that are involved in mitochondrial energy metabolism (Wikipedia). Cardiolipin biosynthesis occurs mainly in the mitochondria, but there also exists an alternative synthesis route for CDP-diacylglycerol that takes place in the endoplasmic reticulum. This second route may supplement this pathway. All membrane-localized enzymes are coloured dark green in the image. First, dihydroxyacetone phosphate (or glycerone phosphate) from glycolysis is used by the cytosolic enzyme glycerol-3-phosphate dehydrogenase [NAD(+)] to synthesize sn-glycerol 3-phosphate. Second, the mitochondrial outer membrane enzyme glycerol-3-phosphate acyltransferase esterifies an acyl-group to the sn-1 position of sn-glycerol 3-phosphate to form 1-acyl-sn-glycerol 3-phosphate (lysophosphatidic acid or LPA). Third, the enzyme 1-acyl-sn-glycerol-3-phosphate acyltransferase converts LPA into phosphatidic acid (PA or 1,2-diacyl-sn-glycerol 3-phosphate) by esterifying an acyl-group to the sn-2 position of the glycerol backbone. PA is then transferred to the inner mitochondrial membrane to continue cardiolipin synthesis. Fourth, magnesium-dependent phosphatidate cytidylyltransferase catalyzes the conversion of PA into CDP-diacylglycerol. Fifth, CDP-diacylglycerol--glycerol-3-phosphate 3-phosphatidyltransferase synthesizes phosphatidylglycerophosphate (PGP). Sixth, phosphatidylglycerophosphatase and protein-tyrosine phosphatase dephosphorylates PGP to form phosphatidylglycerol (PG). Last, cardiolipin synthase catalyzes the synthesis of cardiolipin by transferring a phosphatidyl group from a second CDP-diacylglycerol to PG. It requires a divalent metal cation cofactor.

## References
PMID 15057822, PMID 22673903, PMID 15489334, PMID 15632090